One subsystem of KBase model GCF_000305935.1, a genome-scale metabolic model of Thermacetogenium phaeum DSM 12270: 9 reactions and 8 genes.
The model file names no subsystems; reactions are grouped by the subsystem or pathway that their identifiers have in BiGG, VMH, KEGG or MetaCyc, so a group may be only a fragment of its pathway.

1. acetyl-CoA:3-methyl-2-oxobutanoate C-acetyltransferase (thioester-hydrolysing, carboxymethyl-forming), EC 2.3.3.13, 4.1.3.12
   H2O + Acetyl-CoA + 3-Methyl-2-oxobutanoate -> CoA + H+ + 2-Isopropylmalate  (cytosol)
   Genes: TPH_RS09860

2. 2-Isopropylmalate hydro-lyase, EC 4.2.1.33
   2-Isopropylmalate <-> H2O + 2-Isopropylmaleate  (cytosol)
   Genes: TPH_RS09850 or (TPH_RS04510 and TPH_RS09855) or (TPH_RS04510 and TPH_RS09850 and TPH_RS09855)

3. 3-Isopropylmalate hydro-lyase, EC 4.2.1.33
   3-Isopropylmalate <-> H2O + 2-Isopropylmaleate  (cytosol)
   Genes: TPH_RS09850 or (TPH_RS04510 and TPH_RS09855) or (TPH_RS04510 and TPH_RS09850 and TPH_RS09855)

4. (S)-2-Aceto-2-hydroxybutanoate:NADP+ oxidoreductase (isomerizing), EC 1.1.1.86, 5.4.99.3
   2-Aceto-2-hydroxybutanoate <-> (R)-3-Hydroxy-3-methyl-2-oxopentanoate  (cytosol)
   Genes: TPH_RS09865

5. (R)-2,3-Dihydroxy-3-methylpentanoate:NADP+ oxidoreductase (isomerizing), EC 1.1.1.86
   NADP + 2,3-Dihydroxy-3-methylvalerate <-> NADPH + H+ + (R)-3-Hydroxy-3-methyl-2-oxopentanoate  (cytosol)
   Genes: TPH_RS09865

6. 3-Isopropylmalate:NAD+ oxidoreductase, EC 1.1.1.85
   NAD + 3-Isopropylmalate <-> NADH + H+ + 2-isopropyl-3-oxosuccinate  (cytosol)
   Genes: TPH_RS09845

7. L-Isoleucine:NAD+ oxidoreductase(deaminating), EC 1.4.1.9
   H2O + NAD + L-Isoleucine <-> NADH + NH3 + H+ + 3MOP  (cytosol)
   Genes: TPH_RS02415

8. (R)-2,3-Dihydroxy-3-methylpentanoate hydro-lyase, EC 4.2.1.9
   2,3-Dihydroxy-3-methylvalerate -> H2O + 3MOP  (cytosol)
   Genes: TPH_RS09880

9. (R)-2,3-Dihydroxy-3-methylbutanoate:NADP+ oxidoreductase (isomerizing), EC 1.1.1.86
   NADP + 2,3-Dihydroxy-isovalerate <-> NADPH + H+ + 2-Oxo-3-hydroxyisovalerate  (cytosol)
   Genes: TPH_RS09865

Subsystem: Valine, leucine and isoleucine biosynthesis